# Inositol phosphate metabolism - Rickettsia slovaca 13-B
KEGG pathway rsv00562
Organism: Rickettsia slovaca 13-B (Prokaryotes > Bacteria > Alphaproteobacteria > Rickettsia)
Projected from a reference pathway through KEGG orthologs, so not all of it need apply to this organism.
Class: Metabolism > Carbohydrate metabolism

Reactions
* 1D-myo-Inositol 3-phosphate => myo-Inositol. 1D-myo-Inositol 3-phosphate + H2O <=> myo-Inositol + Orthophosphate (R01187, EC 3.1.3.25). Catalysed by myo-inositol-1(or 4)-monophosphatase: suhB (Rsl_383).
* Inositol 1-phosphate => myo-Inositol. Inositol 1-phosphate + H2O <=> myo-Inositol + Orthophosphate (R01185, EC 3.1.3.25). Catalysed by myo-inositol-1(or 4)-monophosphatase: suhB.
* myo-Inositol 4-phosphate => myo-Inositol. myo-Inositol 4-phosphate + H2O <=> myo-Inositol + Orthophosphate (R01186, EC 3.1.3.25). Catalysed by myo-inositol-1(or 4)-monophosphatase: suhB.
